Benzoate degradation in Hoylesella oralis ATCC 33269
Subsystem of 873533.3 (emmamglass/ProbioticsAndWomensHealth), a genome-scale metabolic model of Hoylesella oralis ATCC 33269. It holds 4 reactions and 5 genes.
The model file names no subsystems; reactions are grouped by the subsystem or pathway that their identifiers have in BiGG, VMH, KEGG or MetaCyc, so a group may be only a fragment of its pathway.
Identifiers like vbc:C5Q97_18630 are KEGG genes, often of other species, which seem to stand in for this genome's matching genes.

1. 4-Carboxymuconolactone carboxy-lyase, EC 4.1.1.44
   4-Carboxymuconolactone + H+ => CO2 + 3-oxoadipate-enol-lactone  (cytosol)
   Genes: vbc:C5Q97_18630 or bhl:Bache_0910

2. 2,3-Dihydroxybenzoate carboxy-lyase, EC 4.1.1.46
   2,3-Dihydroxybenzoate + H+ => Catechol + CO2  (cytosol)
   Genes: stsi:A4E84_02920

3. 2,5-Dihydro-5-oxofuran-2-acetate lyase (decyclizing), EC 5.5.1.1
   cis,cis-Muconate + H+ <=> (+)-Muconolactone  (cytosol)
   Genes: rha:RHA1_ro02372

4. (S)-5-oxo-2,5-dihydrofuran-2-acetate delta3-delat2-isomerase, EC 5.3.3.4
   (+)-Muconolactone => 3-oxoadipate-enol-lactone  (cytosol)
   Genes: npu:Npun_R3133